One subsystem of Model Exported from COBRA Toolbox (emilpaulitz/PCM), a genome-scale metabolic model of an organism or community that the file does not name: 4 reactions and 3 genes.

1. Chorismate pyruvatemutase, EC 5.4.99.5
   Chorismate ⇌ Prephenate  (chloroplast)
   Genes: LOC100279511 or LOC103636619

2. L-arogenate:2-oxoglutarate aminotransferase, EC 2.6.1.57, 2.6.1.78
   Oxaloacetate + Arogenate ⇌ Aspartate + Prephenate  (chloroplast)
   Note: Imported from aragem model, gpr from Uniprot

3. AGN dehydratase, EC 4.2.1.91
   H+, proton + Arogenate → H2O, water + CO2, carbon dioxide + Phenylalanine  (chloroplast)
   Genes: LOC100281744

4. L-arogenate hydro-lyase (decarboxylating; L-phenylalanine-forming), EC 4.2.1.51, 4.2.1.91
   H+, proton + Arogenate → H2O, water + CO2, carbon dioxide + Phenylalanine  (chloroplast)
   Genes: LOC100281744
   Note: Evidence and GPR from Uniprot or BRENDA

Genes: LOC100279511, LOC103636619, LOC100281744

Subsystem: MetaCyc:L-phenylalanine biosynthesis II